1_base (AuReMe/MeneVal), a genome-scale metabolic model of an organism or community that the file does not name: subsystems with one or two reactions (part 2 of 6)

L-alanine degradation I
1. Alanine racemase, catabolic
   L-alanine <-> D-alanine  (cytosol)
   Genes: (c5028) or (c1639) or (c2014)
2. D-alanine dehydrogenase
   an electron-transfer quinone + H2O + D-alanine -> an electron-transfer quinol + ammonium + pyruvate  (cytosol)
   Genes: c1638

ansatrienin biosynthesis
1. Alanine racemase, catabolic
   L-alanine <-> D-alanine  (cytosol)
   Genes: (c5028) or (c1639) or (c2014)
2. RXN-18014
   ATP + D-alanine + a holo [D-alanyl carrier protein] -> a D-alanyl-[D-alanyl carrier protein] + AMP + diphosphate  (cytosol)
   Genes: (c2455) or (c2466)

PWY-8072
1. Alanine racemase, catabolic
   L-alanine <-> D-alanine  (cytosol)
   Genes: (c5028) or (c1639) or (c2014)

acetaldehyde biosynthesis I
1. Alcohol dehydrogenase, propanol-preferring
   ethanol + NAD+ <-> acetaldehyde + NADH + H+  (cytosol)
   Genes: (c4828) or (c4524) or (c1705) or (c4410) or (c4009) or (c0447) or (c2978) or (c1911) or (c0762) or (c4524 and c2978) or (c0465) or (c0687)

pyruvate fermentation to ethanol II
1. Alcohol dehydrogenase, propanol-preferring
   ethanol + NAD+ <-> acetaldehyde + NADH + H+  (cytosol)
   Genes: (c4828) or (c4524) or (c1705) or (c4410) or (c4009) or (c0447) or (c2978) or (c1911) or (c0762) or (c4524 and c2978) or (c0465) or (c0687)
2. Pyruvate carboxy-lyase
   pyruvate + H+ -> CO2 + acetaldehyde  (cytosol)
   Genes: c1004

trehalose degradation VI (periplasmic)
1. Probable cytoplasmic trehalase
   α,α-trehalose + H2O -> β-D-glucopyranose + α-D-glucopyranose  (cytosol)
   Genes: (c4330) or (c1654)
2. Aldose 1-epimerase
   α-D-glucopyranose <-> β-D-glucopyranose  (cytosol)
   Genes: (c2185) or (c3066) or (c0832)

plasmalogen biosynthesis I (aerobic)
1. 1-acyl-glycerone-3-phosphate:long-chain-alcohol O-3-phospho-2-oxopropanyltransferase
   a 1-long-chain acyl-glycerone 3-phosphate + a long-chain fatty alcohol -> a 1-alkyl-glycerone 3-phosphate + a long-chain fatty acid + H+  (cytosol)
   Genes: c3331

allantoin degradation to ureidoglycolate II (ammonia producing)
1. Allantoinase
   (S)-(+)-allantoin + H2O -> H+ + allantoate  (cytosol)
   Genes: c0626
2. Allantoate amidohydrolase
   H2O + 2 H+ + allantoate -> (S)-ureidoglycine + ammonium + CO2  (cytosol)
   Genes: c0630

allantoin degradation to ureidoglycolate I (urea producing)
1. Allantoinase
   (S)-(+)-allantoin + H2O -> H+ + allantoate  (cytosol)
   Genes: c0626
2. Allantoate amidinohydrolase
   H2O + allantoate -> (S)-ureidoglycolate + urea  (cytosol)
   Genes: c0630

D-allose degradation
1. D-allose kinase
   D-allopyranose + ATP -> aldehydo-D-allose 6-phosphate + ADP + H+  (cytosol)
   Genes: c5090
2. D-allulose-6-phosphate 3-epimerase
   D-allulose 6-phosphate -> β-D-fructofuranose 6-phosphate  (cytosol)
   Genes: c5091

melibiose degradation
1. Alpha-galactosidase
   melibiose + H2O -> Galactose + D-glucopyranose  (cytosol)
   Genes: (c5124) or (c1174) or (c1920)

putrescine degradation I
1. putrescine:2-oxoglutarate aminotransferase
   putrescine + 2-oxoglutarate <-> 4-aminobutanal + L-glutamate  (cytosol)
   Genes: c3828
2. 4-aminobutanal:NAD+ 1-oxidoreductase
   4-aminobutanal + NAD+ + H2O -> 4-aminobutanoate + NADH + 2 H+  (cytosol)
   Genes: (c0432) or (c3208) or (c1869)

putrescine degradation V
1. 4-aminobutanal:NAD+ 1-oxidoreductase
   4-aminobutanal + NAD+ + H2O -> 4-aminobutanoate + NADH + 2 H+  (cytosol)
   Genes: (c0432) or (c3208) or (c1869)

putrescine degradation IV
1. 4-aminobutanal:NAD+ 1-oxidoreductase
   4-aminobutanal + NAD+ + H2O -> 4-aminobutanoate + NADH + 2 H+  (cytosol)
   Genes: (c0432) or (c3208) or (c1869)

ammonia oxidation I (aerobic)
1. AMO
   a reduced unknown two electron carrier + ammonia + dioxygen -> hydroxylamine + an oxidized unknown electron carrier + H2O  (cytosol)
   Genes: c0794

ammonia oxidation III
1. AMO
   a reduced unknown two electron carrier + ammonia + dioxygen -> hydroxylamine + an oxidized unknown electron carrier + H2O  (cytosol)
   Genes: c0794
2. RXN-3482
   pyruvate + hydroxylamine -> H2O + pyruvic oxime  (cytosol)

adenosine nucleotides degradation III
1. AMP nucleosidase
   AMP + H2O -> D-ribofuranose 5-phosphate + adenine  (cytosol)
   Genes: c2444

acridone alkaloid biosynthesis
1. Anthranilate synthase
   chorismate + L-glutamine <-> H+ + anthranilate + L-glutamate + pyruvate  (cytosol)
   Genes: (c1730) or (c1729) or (c2419)

4-hydroxy-2(1H)-quinolone biosynthesis
1. Anthranilate synthase
   chorismate + L-glutamine <-> H+ + anthranilate + L-glutamate + pyruvate  (cytosol)
   Genes: (c1730) or (c1729) or (c2419)

L-arginine degradation IV (arginine decarboxylase/agmatine deiminase pathway)
1. Biosynthetic arginine decarboxylase
   L-arginine + H+ -> agmatine + CO2  (cytosol)
   Genes: (c5122) or (c3524)

arginine dependent acid resistance
1. Biosynthetic arginine decarboxylase
   L-arginine + H+ -> agmatine + CO2  (cytosol)
   Genes: (c5122) or (c3524)

spermidine biosynthesis III
1. Biosynthetic arginine decarboxylase
   L-arginine + H+ -> agmatine + CO2  (cytosol)
   Genes: (c5122) or (c3524)
2. S-adenosylmethionine decarboxylase proenzyme
   S-adenosyl-L-methionine + H+ -> CO2 + S-adenosyl 3-(methylsulfanyl)propylamine  (cytosol)
   Genes: c0149

putrescine biosynthesis II
1. Biosynthetic arginine decarboxylase
   L-arginine + H+ -> agmatine + CO2  (cytosol)
   Genes: (c5122) or (c3524)

L-ornithine degradation II (Stickland reaction)
1. Putative arginine deiminase
   H2O + L-arginine <-> ammonium + L-citrulline  (cytosol)
   Genes: c5350
2. Ornithine carbamoyltransferase
   L-ornithine + carbamoyl phosphate <-> H+ + L-citrulline + phosphate  (cytosol)
   Genes: (c5348 and c5353) or (c3448) or (c5353) or (c5348)

L-arginine degradation V (arginine deiminase pathway)
1. Putative arginine deiminase
   H2O + L-arginine <-> ammonium + L-citrulline  (cytosol)
   Genes: c5350

nitric oxide biosynthesis II (mammals)
1. Argininosuccinate synthase
   L-aspartate + ATP + L-citrulline -> L-arginino-succinate + diphosphate + AMP + H+  (cytosol)
   Genes: c3929
2. Argininosuccinate lyase
   L-arginino-succinate <-> fumarate + L-arginine  (cytosol)
   Genes: (c4990) or (c4919)

parathion degradation
1. Putative phosphotriesterase-related protein
   parathion + H2O -> 2 H+ + diethylthiophosphate + 4-nitrophenol  (cytosol)
   Genes: (c4149) or (c2495)

L-asparagine biosynthesis II
1. Aspartate--ammonia ligase
   ATP + L-aspartate + ammonium -> diphosphate + AMP + L-asparagine + H+  (cytosol)
   Genes: (c0749) or (c4672)

L-asparagine biosynthesis I
1. Asparagine synthetase B (glutamine-hydrolyzing)
   ATP + L-aspartate + L-glutamine + H2O -> AMP + diphosphate + L-asparagine + L-glutamate + H+  (cytosol)
   Genes: c0749

L-aspartate biosynthesis
1. Aspartate aminotransferase
   L-aspartate + 2-oxoglutarate <-> oxaloacetate + L-glutamate  (cytosol)
   Genes: (c2831) or (c1070) or (c2916) or (c1863)

L-aspartate degradation II
1. Aspartate aminotransferase
   L-aspartate + 2-oxoglutarate <-> oxaloacetate + L-glutamate  (cytosol)
   Genes: (c2831) or (c1070) or (c2916) or (c1863)
2. NAD-dependent malic enzyme
   (S)-malate + NAD+ <-> oxaloacetate + NADH + H+  (cytosol)
   Genes: (c2751) or (c0885) or (c4396) or (c1912) or (c3991)

L-asparagine degradation III (mammalian)
1. L-asparaginase I
   L-asparagine + H2O -> L-aspartate + ammonium  (cytosol)
   Genes: (c0913) or (c2171) or (c3543)
2. Aspartate aminotransferase
   L-aspartate + 2-oxoglutarate <-> oxaloacetate + L-glutamate  (cytosol)
   Genes: (c2831) or (c1070) or (c2916) or (c1863)

L-aspartate degradation I
1. Aspartate aminotransferase
   L-aspartate + 2-oxoglutarate <-> oxaloacetate + L-glutamate  (cytosol)
   Genes: (c2831) or (c1070) or (c2916) or (c1863)

L-glutamate degradation II
1. Aspartate aminotransferase
   L-aspartate + 2-oxoglutarate <-> oxaloacetate + L-glutamate  (cytosol)
   Genes: (c2831) or (c1070) or (c2916) or (c1863)
2. Aspartate ammonia-lyase
   L-aspartate <-> fumarate + ammonium  (cytosol)
   Genes: c5222

L-asparagine degradation I
1. L-asparaginase I
   L-asparagine + H2O -> L-aspartate + ammonium  (cytosol)
   Genes: (c0913) or (c2171) or (c3543)

superpathway of L-aspartate and L-asparagine biosynthesis
1. L-asparaginase I
   L-asparagine + H2O -> L-aspartate + ammonium  (cytosol)
   Genes: (c0913) or (c2171) or (c3543)
2. Aspartate ammonia-lyase
   L-aspartate <-> fumarate + ammonium  (cytosol)
   Genes: c5222

L-methionine biosynthesis IV
1. Aspartate-semialdehyde dehydrogenase
   NADP+ + L-aspartate 4-semialdehyde + phosphate <-> L-aspartyl-4-phosphate + NADPH + H+  (cytosol)
   Genes: (c2864) or (c4220)
2. Lysine-sensitive aspartokinase III
   L-aspartate + ATP -> L-aspartyl-4-phosphate + ADP  (cytosol)
   Genes: (c4990) or (c0003) or (c4893) or (c2986)

ectoine biosynthesis
1. Aspartate-semialdehyde dehydrogenase
   NADP+ + L-aspartate 4-semialdehyde + phosphate <-> L-aspartyl-4-phosphate + NADPH + H+  (cytosol)
   Genes: (c2864) or (c4220)
2. Lysine-sensitive aspartokinase III
   L-aspartate + ATP -> L-aspartyl-4-phosphate + ADP  (cytosol)
   Genes: (c4990) or (c0003) or (c4893) or (c2986)

spermidine biosynthesis II
1. Aspartate-semialdehyde dehydrogenase
   NADP+ + L-aspartate 4-semialdehyde + phosphate <-> L-aspartyl-4-phosphate + NADPH + H+  (cytosol)
   Genes: (c2864) or (c4220)
2. Lysine-sensitive aspartokinase III
   L-aspartate + ATP -> L-aspartyl-4-phosphate + ADP  (cytosol)
   Genes: (c4990) or (c0003) or (c4893) or (c2986)

3-dehydroquinate biosynthesis II (archaea)
1. Aspartate-semialdehyde dehydrogenase
   NADP+ + L-aspartate 4-semialdehyde + phosphate <-> L-aspartyl-4-phosphate + NADPH + H+  (cytosol)
   Genes: (c2864) or (c4220)
2. Lysine-sensitive aspartokinase III
   L-aspartate + ATP -> L-aspartyl-4-phosphate + ADP  (cytosol)
   Genes: (c4990) or (c0003) or (c4893) or (c2986)

norspermidine biosynthesis
1. Aspartate-semialdehyde dehydrogenase
   NADP+ + L-aspartate 4-semialdehyde + phosphate <-> L-aspartyl-4-phosphate + NADPH + H+  (cytosol)
   Genes: (c2864) or (c4220)
2. Lysine-sensitive aspartokinase III
   L-aspartate + ATP -> L-aspartyl-4-phosphate + ADP  (cytosol)
   Genes: (c4990) or (c0003) or (c4893) or (c2986)

platensimycin biosynthesis
1. Aspartate-semialdehyde dehydrogenase
   NADP+ + L-aspartate 4-semialdehyde + phosphate <-> L-aspartyl-4-phosphate + NADPH + H+  (cytosol)
   Genes: (c2864) or (c4220)
2. Lysine-sensitive aspartokinase III
   L-aspartate + ATP -> L-aspartyl-4-phosphate + ADP  (cytosol)
   Genes: (c4990) or (c0003) or (c4893) or (c2986)

grixazone biosynthesis
1. Aspartate-semialdehyde dehydrogenase
   NADP+ + L-aspartate 4-semialdehyde + phosphate <-> L-aspartyl-4-phosphate + NADPH + H+  (cytosol)
   Genes: (c2864) or (c4220)
2. Lysine-sensitive aspartokinase III
   L-aspartate + ATP -> L-aspartyl-4-phosphate + ADP  (cytosol)
   Genes: (c4990) or (c0003) or (c4893) or (c2986)

beta-alanine biosynthesis III
1. Aspartate 1-decarboxylase precursor
   H+ + L-aspartate -> β-alanine + CO2  (cytosol)
   Genes: c0160

ATP biosynthesis
1. Flagellum-specific ATP synthase
   ATP [cytosol] + H2O [cytosol] + 3 H+ [cytosol] <-> ADP [cytosol] + phosphate [cytosol] + 4 H+ [extracellular]
   Genes: (c2358) or (c4657) or (c4660) or (c4666) or (c4664) or (c4658) or (c4662) or (c4659) or (c3058) or (c4665) or (c0818) or (c4667)

choline degradation I
1. Choline dehydrogenase
   choline + an oxidized unknown electron carrier <-> betaine aldehyde + a reduced unknown two electron carrier  (cytosol)
   Genes: c0431
2. Putative betaine aldehyde dehydrogenase
   betaine aldehyde + H2O + NAD+ <-> 2 H+ + glycine betaine + NADH  (cytosol)
   Genes: (c0432) or (c1869)

glycine betaine biosynthesis II (Gram-positive bacteria)
1. Putative betaine aldehyde dehydrogenase
   betaine aldehyde + H2O + NAD+ <-> 2 H+ + glycine betaine + NADH  (cytosol)
   Genes: (c0432) or (c1869)

glycine betaine biosynthesis III (plants)
1. RXN-6268
   betaine aldehyde hydrate <-> betaine aldehyde + H2O  (cytosol)
2. Putative betaine aldehyde dehydrogenase
   betaine aldehyde + H2O + NAD+ <-> 2 H+ + glycine betaine + NADH  (cytosol)
   Genes: (c0432) or (c1869)

glycine betaine biosynthesis I (Gram-negative bacteria)
1. Choline dehydrogenase
   choline + an oxidized unknown electron carrier <-> betaine aldehyde + a reduced unknown two electron carrier  (cytosol)
   Genes: c0431
2. Putative betaine aldehyde dehydrogenase
   betaine aldehyde + H2O + NAD+ <-> 2 H+ + glycine betaine + NADH  (cytosol)
   Genes: (c0432) or (c1869)

choline degradation IV
1. RXN-6268
   betaine aldehyde hydrate <-> betaine aldehyde + H2O  (cytosol)
2. Putative betaine aldehyde dehydrogenase
   betaine aldehyde + H2O + NAD+ <-> 2 H+ + glycine betaine + NADH  (cytosol)
   Genes: (c0432) or (c1869)

maltose degradation
1. Maltose:orthophosphate 1-beta-D-glucosyltransferase
   phosphate + maltose <-> β-D-glucopyranose 1-phosphate + D-glucopyranose  (cytosol)
   Genes: c1788
2. Putative beta-phosphoglucomutase
   β-D-glucopyranose 1-phosphate <-> β-D-glucose 6-phosphate  (cytosol)
   Genes: c1789

trehalose degradation III
1. Putative beta-phosphoglucomutase
   β-D-glucopyranose 1-phosphate <-> β-D-glucose 6-phosphate  (cytosol)
   Genes: c1789

kojibiose degradation
1. Putative beta-phosphoglucomutase
   β-D-glucopyranose 1-phosphate <-> β-D-glucose 6-phosphate  (cytosol)
   Genes: c1789

trehalose degradation IV
1. Putative beta-phosphoglucomutase
   β-D-glucopyranose 1-phosphate <-> β-D-glucose 6-phosphate  (cytosol)
   Genes: c1789
2. Glucokinase
   D-glucopyranose + ATP -> D-glucopyranose 6-phosphate + ADP + H+  (cytosol)
   Genes: (c1394) or (c1657) or (c2927) or (c3976) or (c1658) or (c0751) or (c1985)

lactose degradation III
1. Lactase
   lactose + H2O -> β-D-galactopyranose + D-glucopyranose  (cytosol)
   Genes: c0459

L-isoleucine degradation II
1. Branched-chain amino acid aminotransferase
   L-isoleucine + 2-oxoglutarate <-> L-glutamate + (3S)-3-methyl-2-oxopentanoate  (cytosol)
   Genes: c4692

PWY-8184
1. Branched-chain amino acid aminotransferase
   L-isoleucine + 2-oxoglutarate <-> L-glutamate + (3S)-3-methyl-2-oxopentanoate  (cytosol)
   Genes: c4692
2. RXN-19503
   (3S)-3-methyl-2-oxopentanoate + coenzyme A + 2 an oxidized ferredoxin [iron-sulfur] cluster <-> (2S)-2-methylbutanoyl-CoA + CO2 + 2 a reduced ferredoxin [iron-sulfur] cluster + H+  (cytosol)
   Genes: c2747

anteiso-branched-chain fatty acid biosynthesis
1. Branched-chain amino acid aminotransferase
   L-isoleucine + 2-oxoglutarate <-> L-glutamate + (3S)-3-methyl-2-oxopentanoate  (cytosol)
   Genes: c4692

odd iso-branched-chain fatty acid biosynthesis
1. Branched-chain amino acid aminotransferase
   L-leucine + 2-oxoglutarate <-> L-glutamate + 4-methyl-2-oxopentanoate  (cytosol)
   Genes: c4692

L-leucine degradation V (oxidative Stickland reaction)
1. Branched-chain amino acid aminotransferase
   L-leucine + 2-oxoglutarate <-> L-glutamate + 4-methyl-2-oxopentanoate  (cytosol)
   Genes: c4692
2. RXN-19534
   4-methyl-2-oxopentanoate + coenzyme A + 2 an oxidized ferredoxin [iron-sulfur] cluster <-> CO2 + H+ + 3-methylbutanoyl-CoA + 2 a reduced ferredoxin [iron-sulfur] cluster  (cytosol)
   Genes: c2747

L-leucine degradation I
1. Branched-chain amino acid aminotransferase
   L-leucine + 2-oxoglutarate <-> L-glutamate + 4-methyl-2-oxopentanoate  (cytosol)
   Genes: c4692
2. AidB protein
   an oxidized electron-transfer flavoprotein + H+ + 3-methylbutanoyl-CoA -> a reduced electron-transfer flavoprotein + 3-methylcrotonyl-CoA  (cytosol)
   Genes: c5275

L-leucine degradation IV (Stickland reaction)
1. Branched-chain amino acid aminotransferase
   L-leucine + 2-oxoglutarate <-> L-glutamate + 4-methyl-2-oxopentanoate  (cytosol)
   Genes: c4692

L-leucine degradation III
1. Branched-chain amino acid aminotransferase
   L-leucine + 2-oxoglutarate <-> L-glutamate + 4-methyl-2-oxopentanoate  (cytosol)
   Genes: c4692

even iso-branched-chain fatty acid biosynthesis
1. Branched-chain amino acid aminotransferase
   L-valine + 2-oxoglutarate <-> L-glutamate + 3-methyl-2-oxobutanoate  (cytosol)
   Genes: c4692

L-alanine biosynthesis I
1. Branched-chain amino acid aminotransferase
   L-valine + 2-oxoglutarate <-> L-glutamate + 3-methyl-2-oxobutanoate  (cytosol)
   Genes: c4692
2. Valine--pyruvate aminotransferase
   pyruvate + L-valine <-> L-alanine + 3-methyl-2-oxobutanoate  (cytosol)
   Genes: c4393

L-valine degradation I
1. Branched-chain amino acid aminotransferase
   L-valine + 2-oxoglutarate <-> L-glutamate + 3-methyl-2-oxobutanoate  (cytosol)
   Genes: c4692
2. methylacrylyl-CoA hydratase
   (S)-3-hydroxy-isobutanoyl-CoA <-> methylacrylyl-CoA + H2O  (cytosol)
   Genes: c5023

L-valine degradation II
1. Branched-chain amino acid aminotransferase
   L-valine + 2-oxoglutarate <-> L-glutamate + 3-methyl-2-oxobutanoate  (cytosol)
   Genes: c4692

4-chlorocatechol degradation
1. Putative carboxymethylenebutenolidase
   cis-dienelactone + H2O -> 2-maleylacetate + H+  (cytosol)
   Genes: (c3736) or (c4771)

3-chlorocatechol degradation II (ortho)
1. Putative carboxymethylenebutenolidase
   cis-dienelactone + H2O -> 2-maleylacetate + H+  (cytosol)
   Genes: (c3736) or (c4771)

D-carnitine degradation II
1. CARNRACE-RXN
   D-carnitine <-> L-carnitine  (cytosol)
   Genes: c0045

superoxide radicals degradation
1. Catalase HPII
   2 hydrogen peroxide -> 2 H2O + dioxygen  (cytosol)
   Genes: (c2131) or (c4900)
2. Superoxide dismutase [Cu-Zn] precursor
   2 superoxide + 2 H+ -> hydrogen peroxide + dioxygen  (cytosol)
   Genes: (c4859) or (c2050) or (c2038)

methanol oxidation to formaldehyde IV
1. Catalase HPII
   2 hydrogen peroxide -> 2 H2O + dioxygen  (cytosol)
   Genes: (c2131) or (c4900)

CMP phosphorylation
1. Cytidylate kinase
   ATP + CMP <-> ADP + CDP  (cytosol)
   Genes: c1048
2. Nucleoside diphosphate kinase
   CDP + ATP -> CTP + ADP  (cytosol)
   Genes: c3041

cellulose biosynthesis
1. Cellulose synthase catalytic subunit (UDP-forming)
   UDP-α-D-glucose + cellulose -> cellulose + UDP  (cytosol)
   Genes: (c4344) or (c4345) or (c4342)

bacilysin biosynthesis
1. Chorismate pyruvatemutase
   chorismate <-> prephenate  (cytosol)
   Genes: (c3121) or (c3120)

L-phenylalanine biosynthesis II
1. Chorismate pyruvatemutase
   chorismate <-> prephenate  (cytosol)
   Genes: (c3121) or (c3120)

L-tyrosine biosynthesis III
1. Chorismate pyruvatemutase
   chorismate <-> prephenate  (cytosol)
   Genes: (c3121) or (c3120)

L-tyrosine biosynthesis II
1. Chorismate pyruvatemutase
   chorismate <-> prephenate  (cytosol)
   Genes: (c3121) or (c3120)

salinosporamide A biosynthesis
1. Chorismate pyruvatemutase
   chorismate <-> prephenate  (cytosol)
   Genes: (c3121) or (c3120)

citrate degradation
1. Citrate lyase
   a citryl-holo [citrate lyase acyl-carrier protein] -> oxaloacetate + an acetyl-holo [citrate lyase acyl-carrier protein] + H+  (cytosol)
   Genes: (c0706) or (c0704)
2. Citrate lyase
   citrate + an acetyl-holo [citrate lyase acyl-carrier protein] + H+ -> a citryl-holo [citrate lyase acyl-carrier protein] + acetate  (cytosol)
   Genes: (c0706) or (c0704)

cobalamin salvage (eukaryotic)
1. RXN-19334
   2 cob(II)alamin-[corrinoid adenosyltranferase] + a [reduced flavoprotein] -> 2 cob(I)alamin-[corrinoid adenosyltranferase] + an [oxidized flavoprotein] + 2 H+  (cytosol)
2. Ethanolamine utilization cobalamin adenosyltransferase
   cob(I)alamin-[corrinoid adenosyltranferase] + ATP -> adenosylcob(III)alamin-[corrinoid adenosyltranferase] + triphosphate  (cytosol)
   Genes: (c1735) or (c2984)

adenosylcobalamin biosynthesis from adenosylcobinamide-GDP II
1. Cobalamin [5'-phosphate] synthase
   adenosylcobinamide-GDP + α-ribazole 5'-phosphate -> adenosylcobalamin 5'-phosphate + GMP + H+  (cytosol)
   Genes: c2478
2. Alpha-ribazole-5'-phosphate phosphatase
   adenosylcobalamin 5'-phosphate + H2O -> adenosylcobalamin + phosphate  (cytosol)
   Genes: c0729

adenosylcobinamide-GDP biosynthesis from cobyrinate a,c-diamide
1. Adenosyl cobinamide phosphate guanyltransferase
   H+ + adenosyl-cobinamide phosphate + GTP -> adenosylcobinamide-GDP + diphosphate  (cytosol)
   Genes: c2479
2. Flavodoxin 1
   a [reduced flavoprotein] + 2 cob(II)yrinate a,c-diamide-[corrinoid adenosyltranferase] -> an [oxidized flavoprotein] + 2 cob(I)yrinate a,c-diamide-[corrinoid adenosyltranferase] + 2 H+  (cytosol)
   Genes: c0771

UTP and CTP dephosphorylation II
1. CTP synthase
   ATP + L-glutamine + UTP + H2O -> 2 H+ + ADP + phosphate + CTP + L-glutamate  (cytosol)
   Genes: c3345

starch degradation III
1. cyclodextrinase
   H2O + a cyclodextrin -> a maltodextrin  (cytosol)
   Genes: c0513
2. Phosphoglucomutase
   α-D-glucopyranose 1-phosphate <-> D-glucopyranose 6-phosphate  (cytosol)
   Genes: (c0775) or (c3932)

starch degradation IV
1. cyclodextrinase
   H2O + a cyclodextrin -> a maltodextrin  (cytosol)
   Genes: c0513

homocysteine and cysteine interconversion
1. Cystathionine gamma-synthase
   O-succinyl-L-homoserine + L-cysteine <-> L-cystathionine + H+ + succinate  (cytosol)
   Genes: c4892
2. Cystathionine beta-lyase
   L-cystathionine + H2O -> L-homocysteine + pyruvate + ammonium  (cytosol)
   Genes: (c3407) or (c3742) or (c2014)

pyrimidine nucleobases salvage II
1. Cytosine deaminase
   cytosine + H+ + H2O -> uracil + ammonium  (cytosol)
   Genes: c0456

pyrimidine ribonucleosides salvage III
1. Cytidine ribohydrolase
   cytidine + H2O -> D-ribofuranose + cytosine  (cytosol)
   Genes: (c0735) or (c2696)
2. Cytosine deaminase
   cytosine + H+ + H2O -> uracil + ammonium  (cytosol)
   Genes: c0456

pyrimidine ribonucleosides degradation
1. Cytidine deaminase
   H+ + cytidine + H2O -> uridine + ammonium  (cytosol)
   Genes: (c2675) or (c3082)
2. Uridine phosphorylase
   phosphate + uridine <-> α-D-ribose-1-phosphate + uracil  (cytosol)
   Genes: (c4773) or (c2788)

pyrimidine ribonucleosides salvage II
1. Cytidine deaminase
   H+ + cytidine + H2O -> uridine + ammonium  (cytosol)
   Genes: (c2675) or (c3082)
2. Uridine ribohydrolase
   uridine + H2O -> D-ribofuranose + uracil  (cytosol)
   Genes: (c2696) or (c0735)

arsenite to oxygen electron transfer (via azurin)
1. CYTOCHROME-C-OXIDASE-RXN
   8 H+ [cytosol] + dioxygen [cytosol] + 4 a reduced c-type cytochrome [extracellular] -> 2 H2O [cytosol] + 4 an oxidized c-type cytochrome [extracellular] + 4 H+ [extracellular]
   Genes: (c1733) or (c5414) or (c2943) or (c3316) or (c2159)

arsenite oxidation I (respiratory)
1. CYTOCHROME-C-OXIDASE-RXN
   8 H+ [cytosol] + dioxygen [cytosol] + 4 a reduced c-type cytochrome [extracellular] -> 2 H2O [cytosol] + 4 an oxidized c-type cytochrome [extracellular] + 4 H+ [extracellular]
   Genes: (c1733) or (c5414) or (c2943) or (c3316) or (c2159)

Fe(II) oxidation
1. CYTOCHROME-C-OXIDASE-RXN
   8 H+ [cytosol] + dioxygen [cytosol] + 4 a reduced c-type cytochrome [extracellular] -> 2 H2O [cytosol] + 4 an oxidized c-type cytochrome [extracellular] + 4 H+ [extracellular]
   Genes: (c1733) or (c5414) or (c2943) or (c3316) or (c2159)
2. NADH dehydrogenase I
   a ubiquinone [cytosol] + 5 H+ [cytosol] + NADH [cytosol] <-> 4 H+ [extracellular] + NAD+ [cytosol] + an ubiquinol [cytosol]
   Genes: (c2819) or (c2828) or (c2822) or (c2827) or (c2829) or (c2817) or (c2824) or (c2825) or (c2826) or (c2818) or (c2821) or (c2823) or (c2820) or (c1382) or (c1002) or (c1364) or (c3713) or (c5299 and c5021) or (c0420)

methylglyoxal degradation VI
1. (R)-lactate:ferricytochrome-c 2-oxidoreductase
   (R)-lactate + 2 an oxidized c-type cytochrome -> pyruvate + 2 a reduced c-type cytochrome + 2 H+  (cytosol)
   Genes: c2082
2. Lactaldehyde reductase
   (R)-lactaldehyde + NADH + H+ -> (R)-propane-1,2-diol + NAD+  (cytosol)
   Genes: c3367

purine deoxyribonucleosides salvage
1. Nucleoside diphosphate kinase
   dADP + ATP -> dATP + ADP  (cytosol)
   Genes: c3041
2. Nucleoside diphosphate kinase
   dGDP + ATP -> dGTP + ADP  (cytosol)
   Genes: c3041

D-arabinose degradation II
1. L-fucose isomerase
   D-Arabinose <-> D-ribulose  (cytosol)
   Genes: c3371

D-galactonate degradation
1. 2-dehydro-3-deoxygalactonokinase
   2-dehydro-3-deoxy-D-galactonate + ATP -> H+ + 2-dehydro-3-deoxy-D-galactonate 6-phosphate + ADP  (cytosol)
   Genes: (c4778) or (c4615)
2. 2-Dehydro-3-deoxy-D-galactonate-6-phosphate
   2-dehydro-3-deoxy-D-galactonate 6-phosphate <-> D-glyceraldehyde 3-phosphate + pyruvate  (cytosol)
   Genes: c4777

L-glucose degradation
1. 2-dehydro-3-deoxygalactonokinase
   2-dehydro-3-deoxy-D-galactonate + ATP -> H+ + 2-dehydro-3-deoxy-D-galactonate 6-phosphate + ADP  (cytosol)
   Genes: (c4778) or (c4615)
2. 2-Dehydro-3-deoxy-D-galactonate-6-phosphate
   2-dehydro-3-deoxy-D-galactonate 6-phosphate <-> D-glyceraldehyde 3-phosphate + pyruvate  (cytosol)
   Genes: c4777

alginate degradation
1. 2-dehydro-3-deoxygluconokinase
   2-dehydro-3-deoxy-D-gluconate + ATP -> H+ + 2-dehydro-3-deoxy-D-gluconate 6-phosphate + ADP  (cytosol)
   Genes: (c2176) or (c4337)

guanosine deoxyribonucleotides de novo biosynthesis I
1. Ribonucleoside-diphosphate reductase 1
   GDP + a reduced thioredoxin -> dGDP + an oxidized thioredoxin + H2O  (cytosol)
   Genes: (c3228) or (c3229) or (c2776) or (c2777) or (c3348)
2. Nucleoside diphosphate kinase
   dGDP + ATP -> dGTP + ADP  (cytosol)
   Genes: c3041

acinetobactin biosynthesis
1. Enterobactin synthetase component E
   ATP + 2,3-dihydroxybenzoate + H+ -> (2,3-dihydroxybenzoyl)adenylate + diphosphate  (cytosol)
   Genes: (c0681) or (c0673) or (c0668) or (c0682) or (c2433)
2. RXN-19446
   an aryl-carrier protein + (2,3-dihydroxybenzoyl)adenylate -> AMP + H+ + a 2,3-dihydroxybenzoyl-[aryl-carrier protein]  (cytosol)
   Genes: c0681

vibriobactin biosynthesis
1. Enterobactin synthetase component E
   ATP + 2,3-dihydroxybenzoate + H+ -> (2,3-dihydroxybenzoyl)adenylate + diphosphate  (cytosol)
   Genes: (c0681) or (c0673) or (c0668) or (c0682) or (c2433)
2. RXN-10991
   (2,3-dihydroxybenzoyl)adenylate + a holo-[VibB aryl-carrier protein] -> AMP + H+ + a 2,3-dihydroxybenzoyl-[VibB]  (cytosol)
   Genes: c0681

bacillibactin biosynthesis
1. Enterobactin synthetase component E
   ATP + 2,3-dihydroxybenzoate + H+ -> (2,3-dihydroxybenzoyl)adenylate + diphosphate  (cytosol)
   Genes: (c0681) or (c0673) or (c0668) or (c0682) or (c2433)
2. RXN-19449
   a holo-[DhbB aryl-carrier protein] + (2,3-dihydroxybenzoyl)adenylate -> a 2,3-dihydroxybenzoyl-[DhbB aryl-carrier protein] + AMP + H+  (cytosol)
   Genes: c0681

anguibactin biosynthesis
1. Enterobactin synthetase component E
   ATP + 2,3-dihydroxybenzoate + H+ -> (2,3-dihydroxybenzoyl)adenylate + diphosphate  (cytosol)
   Genes: (c0681) or (c0673) or (c0668) or (c0682) or (c2433)
2. RXN-19446
   an aryl-carrier protein + (2,3-dihydroxybenzoyl)adenylate -> AMP + H+ + a 2,3-dihydroxybenzoyl-[aryl-carrier protein]  (cytosol)
   Genes: c0681

phosphatidate metabolism, as a signaling molecule
1. Diacylglycerol kinase
   ATP + a 1,2-diacyl-sn-glycerol -> H+ + a 1,2-diacyl-sn-glycerol 3-phosphate + ADP  (cytosol)
   Genes: (c2614) or (c5013)

1,4-dichlorobenzene degradation
1. Putative carboxymethylenebutenolidase
   2-chloro-trans-dienelactone + H2O -> 2-chloromaleylacetate + H+  (cytosol)
   Genes: (c4771) or (c3736)

sophorosyloxydocosanoate deacetylation
1. 13-sophorosyloxydocosanoate 6',6''-diacetate-esterase
   13-sophorosyloxydocosanoate 6',6''-diacetate + H2O -> H+ + 13-[O(2')-β-D-glucopyranosyl-β-D-glucopyranosyloxy]docosanoate O(6'')-acetate + acetate  (cytosol)
   Genes: c0596
2. 13-[O(2')-β-D-glucopyranosyl-β-D-glucopyranosyloxy]docosanoate O(6'')-acetate-esterase
   13-[O(2')-β-D-glucopyranosyl-β-D-glucopyranosyloxy]docosanoate O(6'')-acetate + H2O -> H+ + sophorosyloxydocosanoate + acetate  (cytosol)
   Genes: c0596

NADH to dimethyl sulfoxide electron transfer
1. Probable anaerobic dimethyl sulfoxide reductase
   dimethyl sulfoxide [extracellular] + a menaquinol [cytosol] -> a menaquinone [cytosol] + H2O [extracellular] + dimethyl sulfide [extracellular]
   Genes: (c1033) or (c1032) or (c1031) or (c1979) or (c1981) or (c1978) or (c1977) or (c1978 and c1977 and c1031)

formate to dimethyl sulfoxide electron transfer
1. Probable anaerobic dimethyl sulfoxide reductase
   dimethyl sulfoxide [extracellular] + a menaquinol [cytosol] -> a menaquinone [cytosol] + H2O [extracellular] + dimethyl sulfide [extracellular]
   Genes: (c1033) or (c1032) or (c1031) or (c1979) or (c1981) or (c1978) or (c1977) or (c1978 and c1977 and c1031)
2. formate dehydrogenase (menaquinone)
   a menaquinone [cytosol] + 2 H+ [cytosol] + formate [extracellular] -> a menaquinol [cytosol] + CO2 [extracellular] + H+ [extracellular]
   Genes: (c4842) or (c1906) or (c5623) or (c5624) or (c4843) or (c1907)

hydrogen to dimethyl sulfoxide electron transfer
1. Probable anaerobic dimethyl sulfoxide reductase
   dimethyl sulfoxide [extracellular] + a menaquinol [cytosol] -> a menaquinone [cytosol] + H2O [extracellular] + dimethyl sulfide [extracellular]
   Genes: (c1033) or (c1032) or (c1031) or (c1979) or (c1981) or (c1978) or (c1977) or (c1978 and c1977 and c1031)
2. hydrogen:menaquinone oxidoreductase
   a menaquinone [cytosol] + 2 H+ [cytosol] + H2 [extracellular] <-> a menaquinol [cytosol] + 2 H+ [extracellular]
   Genes: (c1115) or (c3732) or (c3733) or (c3731) or (c3734) or (c2064) or (c1323) or (c1844) or (c1114) or (c1113) or (c3727) or (c3729)

PWY-8274
1. D-lactate dehydrogenase
   (R)-lactate + NAD+ <-> pyruvate + NADH + H+  (cytosol)
   Genes: (c2664) or (c1827)

vancomycin resistance I
1. D-lactate dehydrogenase
   (R)-lactate + NAD+ <-> pyruvate + NADH + H+  (cytosol)
   Genes: (c2664) or (c1827)

PWY-8188
1. D-lactate dehydrogenase
   (R)-lactate + NAD+ <-> pyruvate + NADH + H+  (cytosol)
   Genes: (c2664) or (c1827)

L-alanine degradation II (to D-lactate)
1. D-lactate dehydrogenase
   (R)-lactate + NAD+ <-> pyruvate + NADH + H+  (cytosol)
   Genes: (c2664) or (c1827)
2. Putative glutamate dehydrogenase
   L-glutamate + NAD+ + H2O <-> 2-oxoglutarate + ammonium + NADH + H+  (cytosol)
   Genes: c0018

demethylmenaquinol-8 biosynthesis I
1. 1,4-dihydroxy-2-naphthoate octaprenyltransferase
   all-trans-octaprenyl diphosphate + 1,4-dihydroxy-2-naphthoate + H+ -> demethylmenaquinol-8 + diphosphate + CO2  (cytosol)
   Genes: c4883

dTDP-L-olivose biosynthesis
1. Glucose-1-phosphate thymidylyltransferase
   dTTP + H+ + α-D-glucopyranose 1-phosphate -> dTDP-α-D-glucose + diphosphate  (cytosol)
   Genes: (c4709) or (c2489)
2. dTDP-glucose 4,6-dehydratase
   dTDP-α-D-glucose -> H2O + dTDP-4-dehydro-6-deoxy-α-D-glucopyranose  (cytosol)
   Genes: c4708

dTDP-D-forosamine biosynthesis
1. Glucose-1-phosphate thymidylyltransferase
   dTTP + H+ + α-D-glucopyranose 1-phosphate -> dTDP-α-D-glucose + diphosphate  (cytosol)
   Genes: (c4709) or (c2489)
2. dTDP-glucose 4,6-dehydratase
   dTDP-α-D-glucose -> H2O + dTDP-4-dehydro-6-deoxy-α-D-glucopyranose  (cytosol)
   Genes: c4708

dTDP-D-beta-fucofuranose biosynthesis
1. Glucose-1-phosphate thymidylyltransferase
   dTTP + H+ + α-D-glucopyranose 1-phosphate -> dTDP-α-D-glucose + diphosphate  (cytosol)
   Genes: (c4709) or (c2489)
2. dTDP-glucose 4,6-dehydratase
   dTDP-α-D-glucose -> H2O + dTDP-4-dehydro-6-deoxy-α-D-glucopyranose  (cytosol)
   Genes: c4708

dTDP-alpha-D-mycaminose biosynthesis
1. Glucose-1-phosphate thymidylyltransferase
   dTTP + H+ + α-D-glucopyranose 1-phosphate -> dTDP-α-D-glucose + diphosphate  (cytosol)
   Genes: (c4709) or (c2489)
2. dTDP-glucose 4,6-dehydratase
   dTDP-α-D-glucose -> H2O + dTDP-4-dehydro-6-deoxy-α-D-glucopyranose  (cytosol)
   Genes: c4708

dTDP-D-olivose, dTDP-D-oliose and dTDP-D-mycarose biosynthesis
1. Glucose-1-phosphate thymidylyltransferase
   dTTP + H+ + α-D-glucopyranose 1-phosphate -> dTDP-α-D-glucose + diphosphate  (cytosol)
   Genes: (c4709) or (c2489)
2. dTDP-glucose 4,6-dehydratase
   dTDP-α-D-glucose -> H2O + dTDP-4-dehydro-6-deoxy-α-D-glucopyranose  (cytosol)
   Genes: c4708

dTDP-6-deoxy-alpha-D-allose biosynthesis
1. Glucose-1-phosphate thymidylyltransferase
   dTTP + H+ + α-D-glucopyranose 1-phosphate -> dTDP-α-D-glucose + diphosphate  (cytosol)
   Genes: (c4709) or (c2489)
2. dTDP-glucose 4,6-dehydratase
   dTDP-α-D-glucose -> H2O + dTDP-4-dehydro-6-deoxy-α-D-glucopyranose  (cytosol)
   Genes: c4708

dTDP-3-acetamido-3,6-dideoxy-alpha-D-glucose biosynthesis
1. Glucose-1-phosphate thymidylyltransferase
   dTTP + H+ + α-D-glucopyranose 1-phosphate -> dTDP-α-D-glucose + diphosphate  (cytosol)
   Genes: (c4709) or (c2489)
2. dTDP-glucose 4,6-dehydratase
   dTDP-α-D-glucose -> H2O + dTDP-4-dehydro-6-deoxy-α-D-glucopyranose  (cytosol)
   Genes: c4708

dTDP-D-ravidosamine and dTDP-4-acetyl-D-ravidosamine biosynthesis
1. Glucose-1-phosphate thymidylyltransferase
   dTTP + H+ + α-D-glucopyranose 1-phosphate -> dTDP-α-D-glucose + diphosphate  (cytosol)
   Genes: (c4709) or (c2489)
2. dTDP-glucose 4,6-dehydratase
   dTDP-α-D-glucose -> H2O + dTDP-4-dehydro-6-deoxy-α-D-glucopyranose  (cytosol)
   Genes: c4708

dTDP-L-mycarose biosynthesis
1. Glucose-1-phosphate thymidylyltransferase
   dTTP + H+ + α-D-glucopyranose 1-phosphate -> dTDP-α-D-glucose + diphosphate  (cytosol)
   Genes: (c4709) or (c2489)
2. dTDP-glucose 4,6-dehydratase
   dTDP-α-D-glucose -> H2O + dTDP-4-dehydro-6-deoxy-α-D-glucopyranose  (cytosol)
   Genes: c4708

dTDP-beta-L-digitoxose biosynthesis
1. Glucose-1-phosphate thymidylyltransferase
   dTTP + H+ + α-D-glucopyranose 1-phosphate -> dTDP-α-D-glucose + diphosphate  (cytosol)
   Genes: (c4709) or (c2489)
2. dTDP-glucose 4,6-dehydratase
   dTDP-α-D-glucose -> H2O + dTDP-4-dehydro-6-deoxy-α-D-glucopyranose  (cytosol)
   Genes: c4708

dTDP-beta-L-4-epi-vancosamine biosynthesis
1. Glucose-1-phosphate thymidylyltransferase
   dTTP + H+ + α-D-glucopyranose 1-phosphate -> dTDP-α-D-glucose + diphosphate  (cytosol)
   Genes: (c4709) or (c2489)
2. dTDP-glucose 4,6-dehydratase
   dTDP-α-D-glucose -> H2O + dTDP-4-dehydro-6-deoxy-α-D-glucopyranose  (cytosol)
   Genes: c4708

dTDP-3-acetamido-alpha-D-fucose biosynthesis
1. Glucose-1-phosphate thymidylyltransferase
   dTTP + H+ + α-D-glucopyranose 1-phosphate -> dTDP-α-D-glucose + diphosphate  (cytosol)
   Genes: (c4709) or (c2489)
2. dTDP-glucose 4,6-dehydratase
   dTDP-α-D-glucose -> H2O + dTDP-4-dehydro-6-deoxy-α-D-glucopyranose  (cytosol)
   Genes: c4708

dTDP-L-megosamine biosynthesis
1. Glucose-1-phosphate thymidylyltransferase
   dTTP + H+ + α-D-glucopyranose 1-phosphate -> dTDP-α-D-glucose + diphosphate  (cytosol)
   Genes: (c4709) or (c2489)
2. dTDP-glucose 4,6-dehydratase
   dTDP-α-D-glucose -> H2O + dTDP-4-dehydro-6-deoxy-α-D-glucopyranose  (cytosol)
   Genes: c4708

pyrimidine deoxyribonucleotides dephosphorylation
1. Deoxyuridine 5'-triphosphate nucleotidohydrolase
   dUTP + H2O -> H+ + dUMP + diphosphate  (cytosol)
   Genes: c4464
2. RXN-14188
   5-hydroxy-CTP + H2O -> 5-hydroxy-CMP + diphosphate + H+  (cytosol)
   Genes: c2160

fatty acid beta-oxidation III (unsaturated, odd number)
1. Acetylene-allene isomerase
   a (3Z)-alk-3-enoyl-CoA <-> a (2E)-2-enoyl-CoA  (cytosol)
   Genes: (c2886) or (c4793)

methyl ketone biosynthesis (engineered)
1. Putative crotonase
   a (2E)-2-enoyl-CoA + H2O -> a 2,3,4-saturated (3S)-3-hydroxyacyl-CoA  (cytosol)
   Genes: (c2886) or (c4793) or (c5301) or (c5023)
2. (S)-3-hydroxyacyl-CoA:NAD+ oxidoreductase
   a 2,3,4-saturated (3S)-3-hydroxyacyl-CoA + NAD+ -> NADH + a 2,3,4-saturated 3-oxoacyl-CoA + H+  (cytosol)
   Genes: (c2886) or (c4793) or (c2467)

unsaturated, even numbered fatty acid beta-oxidation
1. Putative crotonase
   a (2E)-2-enoyl-CoA + H2O -> a 2,3,4-saturated (3S)-3-hydroxyacyl-CoA  (cytosol)
   Genes: (c2886) or (c4793) or (c5301) or (c5023)
2. 3-hydroxybutyryl-CoA epimerase
   a 2,3,4-saturated (3R)-3-hydroxyacyl-CoA <-> a 2,3,4-saturated (3S)-3-hydroxyacyl-CoA  (cytosol)
   Genes: (c2886) or (c4793)